Cardiolipin Biosynthesis CL(14:1(9Z)/18:0/18:0/20:4(5Z,8Z,11Z,14Z)) (SMP0097385, PW098408)

Organism: Drosophila melanogaster
Category: Metabolite Pathway / Metabolic

Reactions:
1. NADH + Dihydroxyacetone phosphate + Hydrogen Ion => NAD + Glycerol 3-phosphate; enzyme: Glycerol-3-phosphate dehydrogenase [NAD(+)], cytoplasmic (Gpdh)
2. Myristoleoyl-CoA + Glycerol 3-phosphate => Coenzyme A + LPA(14:1(9Z)/0:0); enzyme: BcDNA.GH07066 (mino)
3. Stearoyl-CoA + LPA(14:1(9Z)/0:0) => Coenzyme A + PA(14:1(9Z)/18:0); enzyme: 1-acyl-sn-glycerol-3-phosphate acyltransferase (Agpat1)
4. Transport: PA(14:1(9Z)/18:0) [Mitochondrial Outer Membrane] => PA(14:1(9Z)/18:0) [Mitochondrial Inner Membrane]
5. Cytidine triphosphate + PA(14:1(9Z)/18:0) => CDP-DG(14:1(9Z)/18:0) + Pyrophosphate; enzyme: Phosphatidate cytidylyltransferase (CdsA-RA); EC 2.7.7.41
6. CDP-DG(14:1(9Z)/18:0) + Glycerol 3-phosphate => Cytidine monophosphate + PGP(14:1(9Z)/18:0); enzyme: CDP-diacylglycerol--glycerol-3-phosphate 3-phosphatidyltransferase (PL D); EC 2.7.8.5
7. PGP(14:1(9Z)/18:0) + Water => PG(14:1(9Z)/18:0) + Phosphate; enzyme: Phosphatidylglycerophosphatase and protein-tyrosine phosphatase 1 (PTPMT1)
8. PG(14:1(9Z)/18:0) + CDP-DG(18:0/20:4(5Z,8Z,11Z,14Z)) => Cytidine monophosphate + CL(14:1(9Z)/18:0/18:0/20:4(5Z,8Z,11Z,14Z)); enzyme: Probable cardiolipin synthase (CMP-forming) (CLS)

Linked pathways:
Glycolysis via Dihydroxyacetone phosphate

Proteins:
Phosphatidate cytidylyltransferase (CdsA-RA, B6IDT4); BcDNA.GH07066 (mino, Q9Y137); 1-acyl-sn-glycerol-3-phosphate acyltransferase (Agpat1, Q9VYJ4); Glycerol-3-phosphate dehydrogenase [NAD(+)], cytoplasmic (Gpdh, Q9VML0); CDP-diacylglycerol--glycerol-3-phosphate 3-phosphatidyltransferase (PL D, Q9VE36); Phosphatidylglycerophosphatase and protein-tyrosine phosphatase 1 (PTPMT1, Q9VCI6); Probable cardiolipin synthase (CMP-forming) (CLS, Q9VBN4)

Metabolites:
CDP-DG(14:1(9Z)/18:0); CDP-DG(18:0/20:4(5Z,8Z,11Z,14Z)); CL(14:1(9Z)/18:0/18:0/20:4(5Z,8Z,11Z,14Z)); Coenzyme A; Cytidine monophosphate; Cytidine triphosphate; Dihydroxyacetone phosphate; Glycerol 3-phosphate; Hydrogen Ion; LPA(14:1(9Z)/0:0); Myristoleoyl-CoA; NAD; NADH; PA(14:1(9Z)/18:0); PG(14:1(9Z)/18:0); PGP(14:1(9Z)/18:0); Phosphate; Pyrophosphate; Stearoyl-CoA; Water

Summary:
Cardiolipin (CL) is an important component of the inner mitochondrial membrane where it constitutes about 20% of the total lipid composition. It is essential for the optimal function of numerous enzymes that are involved in mitochondrial energy metabolism (Wikipedia). Cardiolipin biosynthesis occurs mainly in the mitochondria, but there also exists an alternative synthesis route for CDP-diacylglycerol that takes place in the endoplasmic reticulum. This second route may supplement this pathway. All membrane-localized enzymes are coloured dark green in the image. First, dihydroxyacetone phosphate (or glycerone phosphate) from glycolysis is used by the cytosolic enzyme glycerol-3-phosphate dehydrogenase [NAD(+)] to synthesize sn-glycerol 3-phosphate. Second, the mitochondrial outer membrane enzyme glycerol-3-phosphate acyltransferase esterifies an acyl-group to the sn-1 position of sn-glycerol 3-phosphate to form 1-acyl-sn-glycerol 3-phosphate (lysophosphatidic acid or LPA). Third, the enzyme 1-acyl-sn-glycerol-3-phosphate acyltransferase converts LPA into phosphatidic acid (PA or 1,2-diacyl-sn-glycerol 3-phosphate) by esterifying an acyl-group to the sn-2 position of the glycerol backbone. PA is then transferred to the inner mitochondrial membrane to continue cardiolipin synthesis. Fourth, magnesium-dependent phosphatidate cytidylyltransferase catalyzes the conversion of PA into CDP-diacylglycerol. Fifth, CDP-diacylglycerol--glycerol-3-phosphate 3-phosphatidyltransferase synthesizes phosphatidylglycerophosphate (PGP). Sixth, phosphatidylglycerophosphatase and protein-tyrosine phosphatase dephosphorylates PGP to form phosphatidylglycerol (PG). Last, cardiolipin synthase catalyzes the synthesis of cardiolipin by transferring a phosphatidyl group from a second CDP-diacylglycerol to PG. It requires a divalent metal cation cofactor.

References:
PMID 21676256, PMID 22409430, PMID 21985965, PMID 10731132, PMID 12537568, PMID 12537572